Pathway: Fatty acid metabolism - Roseivivax marinus
KEGG pathway rmh01212
Organism: Roseivivax marinus (Prokaryotes > Bacteria > Alphaproteobacteria > Roseivivax)
The steps and any description are KEGG's general ones. This genome's genes are matched to them by orthology.
Class: Pathway map

Fatty acid biosynthesis, elongation (module M00083, complete in this genome)
1) Acetyl-[acyl-carrier protein] + Malonyl-[acyl-carrier protein] => Acetoacetyl-[acp]. Acetyl-[acyl-carrier protein] + Malonyl-[acyl-carrier protein] <=> Acetoacetyl-[acp] + CO2 + Acyl-carrier protein (R04355, EC 2.3.1.179, 2.3.1.41). Catalysed by 3-oxoacyl-[acyl-carrier-protein] synthase I: fabB (LVO79_02210); 3-oxoacyl-[acyl-carrier-protein] synthase II: fabF (LVO79_04905).
2) Acetoacetyl-[acp] => (3R)-3-Hydroxybutanoyl-[acyl-carrier protein]. (3R)-3-Hydroxybutanoyl-[acyl-carrier protein] + NADP+ <=> Acetoacetyl-[acp] + NADPH + H+ (R04533, EC 1.1.1.100). Catalysed by 3-oxoacyl-[acyl-carrier protein] reductase: LVO79_05080, fabG (LVO79_07595), LVO79_19575.
3) (3R)-3-Hydroxybutanoyl-[acyl-carrier protein] => But-2-enoyl-[acyl-carrier protein]. (3R)-3-Hydroxybutanoyl-[acyl-carrier protein] <=> But-2-enoyl-[acyl-carrier protein] + H2O (R04428, EC 4.2.1.59). Catalysed by 3-hydroxyacyl-[acyl-carrier protein] dehydratase / trans-2-decenoyl-[acyl-carrier protein] isomerase: fabA (LVO79_02205); 3-hydroxyacyl-[acyl-carrier-protein] dehydratase: fabZ (LVO79_08910).
4) But-2-enoyl-[acyl-carrier protein] => Butyryl-[acp]. Butyryl-[acp] + NAD+ <=> But-2-enoyl-[acyl-carrier protein] + NADH + H+ (R04429, EC 1.3.1.9). Catalysed by enoyl-[acyl-carrier protein] reductase I: LVO79_02215, fabI (LVO79_08635). Alternatively: Butyryl-[acp] + NADP+ <=> But-2-enoyl-[acyl-carrier protein] + NADPH + H+ (R04430, EC 1.3.1.10). Catalysed by enoyl-[acyl-carrier protein] reductase I: LVO79_02215, fabI.
5) Butyryl-[acp] + Malonyl-[acyl-carrier protein] => 3-Oxohexanoyl-[acp]. Butyryl-[acp] + Malonyl-[acyl-carrier protein] <=> 3-Oxohexanoyl-[acp] + CO2 + Acyl-carrier protein (R04952, EC 2.3.1.179, 2.3.1.41). Catalysed by 3-oxoacyl-[acyl-carrier-protein] synthase I: fabB; 3-oxoacyl-[acyl-carrier-protein] synthase II: fabF.
6) 3-Oxohexanoyl-[acp] => (3R)-3-Hydroxyhexanoyl-[acyl-carrier protein]. (3R)-3-Hydroxyhexanoyl-[acyl-carrier protein] + NADP+ <=> 3-Oxohexanoyl-[acp] + NADPH + H+ (R04953, EC 1.1.1.100). Catalysed by 3-oxoacyl-[acyl-carrier protein] reductase: LVO79_05080, fabG, LVO79_19575.
7) (3R)-3-Hydroxyhexanoyl-[acyl-carrier protein] => trans-Hex-2-enoyl-[acp]. (3R)-3-Hydroxyhexanoyl-[acyl-carrier protein] <=> trans-Hex-2-enoyl-[acp] + H2O (R04954, EC 4.2.1.59). Catalysed by 3-hydroxyacyl-[acyl-carrier protein] dehydratase / trans-2-decenoyl-[acyl-carrier protein] isomerase: fabA; 3-hydroxyacyl-[acyl-carrier-protein] dehydratase: fabZ.
8) trans-Hex-2-enoyl-[acp] => Hexanoyl-[acp]. Hexanoyl-[acp] + NAD+ <=> trans-Hex-2-enoyl-[acp] + NADH + H+ (R04955, EC 1.3.1.9). Catalysed by enoyl-[acyl-carrier protein] reductase I: LVO79_02215, fabI. Alternatively: Hexanoyl-[acp] + NADP+ <=> trans-Hex-2-enoyl-[acp] + NADPH + H+ (R04956, EC 1.3.1.10). Catalysed by enoyl-[acyl-carrier protein] reductase I: LVO79_02215, fabI.
9) Hexanoyl-[acp] + Malonyl-[acyl-carrier protein] => 3-Oxooctanoyl-[acp]. Hexanoyl-[acp] + Malonyl-[acyl-carrier protein] <=> 3-Oxooctanoyl-[acp] + CO2 + Acyl-carrier protein (R04957, EC 2.3.1.179, 2.3.1.41). Catalysed by 3-oxoacyl-[acyl-carrier-protein] synthase I: fabB; 3-oxoacyl-[acyl-carrier-protein] synthase II: fabF.
10) 3-Oxooctanoyl-[acp] => (3R)-3-Hydroxyoctanoyl-[acyl-carrier protein]. (3R)-3-Hydroxyoctanoyl-[acyl-carrier protein] + NADP+ <=> 3-Oxooctanoyl-[acp] + NADPH + H+ (R04536, EC 1.1.1.100). Catalysed by 3-oxoacyl-[acyl-carrier protein] reductase: LVO79_05080, fabG, LVO79_19575.
11) (3R)-3-Hydroxyoctanoyl-[acyl-carrier protein] => trans-Oct-2-enoyl-[acp]. (3R)-3-Hydroxyoctanoyl-[acyl-carrier protein] <=> trans-Oct-2-enoyl-[acp] + H2O (R04537, EC 4.2.1.59). Catalysed by 3-hydroxyacyl-[acyl-carrier protein] dehydratase / trans-2-decenoyl-[acyl-carrier protein] isomerase: fabA; 3-hydroxyacyl-[acyl-carrier-protein] dehydratase: fabZ.
12) trans-Oct-2-enoyl-[acp] => Octanoyl-[acp]. Octanoyl-[acp] + NAD+ <=> trans-Oct-2-enoyl-[acp] + NADH + H+ (R04958, EC 1.3.1.9). Catalysed by enoyl-[acyl-carrier protein] reductase I: LVO79_02215, fabI. Alternatively: Octanoyl-[acp] + NADP+ <=> trans-Oct-2-enoyl-[acp] + NADPH + H+ (R04959, EC 1.3.1.10). Catalysed by enoyl-[acyl-carrier protein] reductase I: LVO79_02215, fabI.
13) Octanoyl-[acp] + Malonyl-[acyl-carrier protein] => 3-Oxodecanoyl-[acp]. Octanoyl-[acp] + Malonyl-[acyl-carrier protein] <=> 3-Oxodecanoyl-[acp] + CO2 + Acyl-carrier protein (R04960, EC 2.3.1.179, 2.3.1.41). Catalysed by 3-oxoacyl-[acyl-carrier-protein] synthase I: fabB; 3-oxoacyl-[acyl-carrier-protein] synthase II: fabF.
14) 3-Oxodecanoyl-[acp] => (3R)-3-Hydroxydecanoyl-[acyl-carrier protein]. (3R)-3-Hydroxydecanoyl-[acyl-carrier protein] + NADP+ <=> 3-Oxodecanoyl-[acp] + NADPH (R04534, EC 1.1.1.100). Catalysed by 3-oxoacyl-[acyl-carrier protein] reductase: LVO79_05080, fabG, LVO79_19575.
15) (3R)-3-Hydroxydecanoyl-[acyl-carrier protein] => trans-Dec-2-enoyl-[acp]. (3R)-3-Hydroxydecanoyl-[acyl-carrier protein] <=> trans-Dec-2-enoyl-[acp] + H2O (R04535, EC 4.2.1.59). Catalysed by 3-hydroxyacyl-[acyl-carrier protein] dehydratase / trans-2-decenoyl-[acyl-carrier protein] isomerase: fabA; 3-hydroxyacyl-[acyl-carrier-protein] dehydratase: fabZ.
16) trans-Dec-2-enoyl-[acp] => Decanoyl-[acp]. Decanoyl-[acp] + NAD+ <=> trans-Dec-2-enoyl-[acp] + NADH + H+ (R04961, EC 1.3.1.9). Catalysed by enoyl-[acyl-carrier protein] reductase I: LVO79_02215, fabI. Alternatively: Decanoyl-[acp] + NADP+ <=> trans-Dec-2-enoyl-[acp] + NADPH + H+ (R04962, EC 1.3.1.10). Catalysed by enoyl-[acyl-carrier protein] reductase I: LVO79_02215, fabI.
17) Decanoyl-[acp] + Malonyl-[acyl-carrier protein] => 3-Oxododecanoyl-[acp]. Decanoyl-[acp] + Malonyl-[acyl-carrier protein] <=> 3-Oxododecanoyl-[acp] + CO2 + Acyl-carrier protein (R04963, EC 2.3.1.179, 2.3.1.41). Catalysed by 3-oxoacyl-[acyl-carrier-protein] synthase I: fabB; 3-oxoacyl-[acyl-carrier-protein] synthase II: fabF.
18) 3-Oxododecanoyl-[acp] => (3R)-3-Hydroxydodecanoyl-[acyl-carrier protein]. (3R)-3-Hydroxydodecanoyl-[acyl-carrier protein] + NADP+ <=> 3-Oxododecanoyl-[acp] + NADPH + H+ (R04964, EC 1.1.1.100). Catalysed by 3-oxoacyl-[acyl-carrier protein] reductase: LVO79_05080, fabG, LVO79_19575.
19) (3R)-3-Hydroxydodecanoyl-[acyl-carrier protein] => trans-Dodec-2-enoyl-[acp]. (3R)-3-Hydroxydodecanoyl-[acyl-carrier protein] <=> trans-Dodec-2-enoyl-[acp] + H2O (R04965, EC 4.2.1.59). Catalysed by 3-hydroxyacyl-[acyl-carrier protein] dehydratase / trans-2-decenoyl-[acyl-carrier protein] isomerase: fabA; 3-hydroxyacyl-[acyl-carrier-protein] dehydratase: fabZ.
20) trans-Dodec-2-enoyl-[acp] => Dodecanoyl-[acyl-carrier protein]. Dodecanoyl-[acyl-carrier protein] + NAD+ <=> trans-Dodec-2-enoyl-[acp] + NADH + H+ (R04724, EC 1.3.1.9). Catalysed by enoyl-[acyl-carrier protein] reductase I: LVO79_02215, fabI. Alternatively: Dodecanoyl-[acyl-carrier protein] + NADP+ <=> trans-Dodec-2-enoyl-[acp] + NADPH + H+ (R04725, EC 1.3.1.10). Catalysed by enoyl-[acyl-carrier protein] reductase I: LVO79_02215, fabI.
21) Dodecanoyl-[acyl-carrier protein] + Malonyl-[acyl-carrier protein] => 3-Oxotetradecanoyl-[acp]. Dodecanoyl-[acyl-carrier protein] + Malonyl-[acyl-carrier protein] <=> 3-Oxotetradecanoyl-[acp] + CO2 + Acyl-carrier protein (R04726, EC 2.3.1.179, 2.3.1.41). Catalysed by 3-oxoacyl-[acyl-carrier-protein] synthase I: fabB; 3-oxoacyl-[acyl-carrier-protein] synthase II: fabF.
22) 3-Oxotetradecanoyl-[acp] => (3R)-3-Hydroxytetradecanoyl-[acyl-carrier protein]. (3R)-3-Hydroxytetradecanoyl-[acyl-carrier protein] + NADP+ <=> 3-Oxotetradecanoyl-[acp] + NADPH + H+ (R04566, EC 1.1.1.100). Catalysed by 3-oxoacyl-[acyl-carrier protein] reductase: LVO79_05080, fabG, LVO79_19575.
23) (3R)-3-Hydroxytetradecanoyl-[acyl-carrier protein] => trans-Tetradec-2-enoyl-[acp]. (3R)-3-Hydroxytetradecanoyl-[acyl-carrier protein] <=> trans-Tetradec-2-enoyl-[acp] + H2O (R04568, EC 4.2.1.59). Catalysed by 3-hydroxyacyl-[acyl-carrier protein] dehydratase / trans-2-decenoyl-[acyl-carrier protein] isomerase: fabA; 3-hydroxyacyl-[acyl-carrier-protein] dehydratase: fabZ.
24) trans-Tetradec-2-enoyl-[acp] => Tetradecanoyl-[acp]. Tetradecanoyl-[acp] + NAD+ <=> trans-Tetradec-2-enoyl-[acp] + NADH + H+ (R04966, EC 1.3.1.9). Catalysed by enoyl-[acyl-carrier protein] reductase I: LVO79_02215, fabI. Alternatively: Tetradecanoyl-[acp] + NADP+ <=> trans-Tetradec-2-enoyl-[acp] + NADPH + H+ (R04967, EC 1.3.1.10). Catalysed by enoyl-[acyl-carrier protein] reductase I: LVO79_02215, fabI.
25) Tetradecanoyl-[acp] + Malonyl-[acyl-carrier protein] => 3-Oxohexadecanoyl-[acp]. Tetradecanoyl-[acp] + Malonyl-[acyl-carrier protein] <=> 3-Oxohexadecanoyl-[acp] + CO2 + Acyl-carrier protein (R04968, EC 2.3.1.179, 2.3.1.41). Catalysed by 3-oxoacyl-[acyl-carrier-protein] synthase I: fabB; 3-oxoacyl-[acyl-carrier-protein] synthase II: fabF.
26) 3-Oxohexadecanoyl-[acp] => (3R)-3-Hydroxypalmitoyl-[acyl-carrier protein]. (3R)-3-Hydroxypalmitoyl-[acyl-carrier protein] + NADP+ <=> 3-Oxohexadecanoyl-[acp] + NADPH + H+ (R04543, EC 1.1.1.100). Catalysed by 3-oxoacyl-[acyl-carrier protein] reductase: LVO79_05080, fabG, LVO79_19575.
27) (3R)-3-Hydroxypalmitoyl-[acyl-carrier protein] => trans-Hexadec-2-enoyl-[acp]. (3R)-3-Hydroxypalmitoyl-[acyl-carrier protein] <=> trans-Hexadec-2-enoyl-[acp] + H2O (R04544, EC 4.2.1.59). Catalysed by 3-hydroxyacyl-[acyl-carrier protein] dehydratase / trans-2-decenoyl-[acyl-carrier protein] isomerase: fabA; 3-hydroxyacyl-[acyl-carrier-protein] dehydratase: fabZ.
28) trans-Hexadec-2-enoyl-[acp] => Hexadecanoyl-[acp]. Hexadecanoyl-[acp] + NAD+ <=> trans-Hexadec-2-enoyl-[acp] + NADH + H+ (R04969, EC 1.3.1.9). Catalysed by enoyl-[acyl-carrier protein] reductase I: LVO79_02215, fabI. Alternatively: Hexadecanoyl-[acp] + NADP+ <=> trans-Hexadec-2-enoyl-[acp] + NADPH + H+ (R04970, EC 1.3.1.10). Catalysed by enoyl-[acyl-carrier protein] reductase I: LVO79_02215, fabI.

beta-Oxidation (module M00087, complete in this genome)
1) Palmitoyl-CoA => trans-Hexadec-2-enoyl-CoA. Palmitoyl-CoA + FAD <=> trans-Hexadec-2-enoyl-CoA + FADH2 (R01279, EC 1.3.8.7, 1.3.8.8, 1.3.99.-). Catalysed by acyl-CoA dehydrogenase: LVO79_07125, LVO79_18905; long-chain-acyl-CoA dehydrogenase: LVO79_07185; acyl-CoA dehydrogenase: LVO79_19010.
2) trans-Hexadec-2-enoyl-CoA <=> (S)-3-Hydroxyhexadecanoyl-CoA. (S)-3-Hydroxyhexadecanoyl-CoA <=> trans-Hexadec-2-enoyl-CoA + H2O (R04738, EC 4.2.1.17). Catalysed by 3-hydroxyacyl-CoA dehydrogenase / enoyl-CoA hydratase / 3-hydroxybutyryl-CoA epimerase: LVO79_03660, LVO79_07195, LVO79_19020; 3-hydroxyacyl-CoA dehydrogenase / enoyl-CoA hydratase / 3-hydroxybutyryl-CoA epimerase / enoyl-CoA isomerase: LVO79_07205.
3) (S)-3-Hydroxyhexadecanoyl-CoA <=> 3-Oxopalmitoyl-CoA. (S)-3-Hydroxyhexadecanoyl-CoA + NAD+ <=> 3-Oxopalmitoyl-CoA + NADH + H+ (R04737, EC 1.1.1.35). Catalysed by 3-hydroxyacyl-CoA dehydrogenase / enoyl-CoA hydratase / 3-hydroxybutyryl-CoA epimerase: LVO79_03660, LVO79_07195, LVO79_19020; 3-hydroxyacyl-CoA dehydrogenase / enoyl-CoA hydratase / 3-hydroxybutyryl-CoA epimerase / enoyl-CoA isomerase: LVO79_07205; 3-hydroxyacyl-CoA dehydrogenase: LVO79_16145.
4) 3-Oxopalmitoyl-CoA <=> Tetradecanoyl-CoA + Acetyl-CoA. Tetradecanoyl-CoA + Acetyl-CoA <=> CoA + 3-Oxopalmitoyl-CoA (R03991, EC 2.3.1.16). Catalysed by acetyl-CoA acyltransferase: LVO79_16150, LVO79_07145.
5) Tetradecanoyl-CoA => trans-Tetradec-2-enoyl-CoA. Tetradecanoyl-CoA + FAD <=> trans-Tetradec-2-enoyl-CoA + FADH2 (R03990, EC 1.3.8.7, 1.3.8.8, 1.3.99.-). Catalysed by acyl-CoA dehydrogenase: LVO79_07125, LVO79_18905; long-chain-acyl-CoA dehydrogenase: LVO79_07185; acyl-CoA dehydrogenase: LVO79_19010.
6) trans-Tetradec-2-enoyl-CoA <=> (S)-3-Hydroxytetradecanoyl-CoA. (S)-3-Hydroxytetradecanoyl-CoA <=> trans-Tetradec-2-enoyl-CoA + H2O (R04740, EC 4.2.1.17). Catalysed by 3-hydroxyacyl-CoA dehydrogenase / enoyl-CoA hydratase / 3-hydroxybutyryl-CoA epimerase: LVO79_03660, LVO79_07195, LVO79_19020; 3-hydroxyacyl-CoA dehydrogenase / enoyl-CoA hydratase / 3-hydroxybutyryl-CoA epimerase / enoyl-CoA isomerase: LVO79_07205.
7) (S)-3-Hydroxytetradecanoyl-CoA <=> 3-Oxotetradecanoyl-CoA. (S)-3-Hydroxytetradecanoyl-CoA + NAD+ <=> 3-Oxotetradecanoyl-CoA + NADH (R04739, EC 1.1.1.35). Catalysed by 3-hydroxyacyl-CoA dehydrogenase / enoyl-CoA hydratase / 3-hydroxybutyryl-CoA epimerase: LVO79_03660, LVO79_07195, LVO79_19020; 3-hydroxyacyl-CoA dehydrogenase / enoyl-CoA hydratase / 3-hydroxybutyryl-CoA epimerase / enoyl-CoA isomerase: LVO79_07205; 3-hydroxyacyl-CoA dehydrogenase: LVO79_16145.
8) 3-Oxotetradecanoyl-CoA <=> Lauroyl-CoA + Acetyl-CoA. Lauroyl-CoA + Acetyl-CoA <=> CoA + 3-Oxotetradecanoyl-CoA (R03858, EC 2.3.1.16). Catalysed by acetyl-CoA acyltransferase: LVO79_16150, LVO79_07145.
9) Lauroyl-CoA => 2-trans-Dodecenoyl-CoA. Lauroyl-CoA + FAD <=> 2-trans-Dodecenoyl-CoA + FADH2 (R03857, EC 1.3.8.7, 1.3.8.8, 1.3.99.-). Catalysed by acyl-CoA dehydrogenase: LVO79_07125, LVO79_18905; long-chain-acyl-CoA dehydrogenase: LVO79_07185; acyl-CoA dehydrogenase: LVO79_19010.
10) 2-trans-Dodecenoyl-CoA <=> (S)-3-Hydroxydodecanoyl-CoA. (S)-3-Hydroxydodecanoyl-CoA <=> 2-trans-Dodecenoyl-CoA + H2O (R04170, EC 4.2.1.17). Catalysed by 3-hydroxyacyl-CoA dehydrogenase / enoyl-CoA hydratase / 3-hydroxybutyryl-CoA epimerase: LVO79_03660, LVO79_07195, LVO79_19020; 3-hydroxyacyl-CoA dehydrogenase / enoyl-CoA hydratase / 3-hydroxybutyryl-CoA epimerase / enoyl-CoA isomerase: LVO79_07205.
11) (S)-3-Hydroxydodecanoyl-CoA <=> 3-Oxododecanoyl-CoA. (S)-3-Hydroxydodecanoyl-CoA + NAD+ <=> 3-Oxododecanoyl-CoA + NADH + H+ (R04741, EC 1.1.1.35). Catalysed by 3-hydroxyacyl-CoA dehydrogenase / enoyl-CoA hydratase / 3-hydroxybutyryl-CoA epimerase: LVO79_03660, LVO79_07195, LVO79_19020; 3-hydroxyacyl-CoA dehydrogenase / enoyl-CoA hydratase / 3-hydroxybutyryl-CoA epimerase / enoyl-CoA isomerase: LVO79_07205; 3-hydroxyacyl-CoA dehydrogenase: LVO79_16145.
12) 3-Oxododecanoyl-CoA <=> Decanoyl-CoA + Acetyl-CoA. Decanoyl-CoA + Acetyl-CoA <=> CoA + 3-Oxododecanoyl-CoA (R04742, EC 2.3.1.16). Catalysed by acetyl-CoA acyltransferase: LVO79_16150, LVO79_07145.
13) Decanoyl-CoA => trans-Dec-2-enoyl-CoA. Decanoyl-CoA + FAD <=> trans-Dec-2-enoyl-CoA + FADH2 (R04754, EC 1.3.8.7, 1.3.8.8, 1.3.99.-). Catalysed by acyl-CoA dehydrogenase: LVO79_07125, LVO79_18905; long-chain-acyl-CoA dehydrogenase: LVO79_07185; acyl-CoA dehydrogenase: LVO79_19010.
14) trans-Dec-2-enoyl-CoA <=> (S)-Hydroxydecanoyl-CoA. (S)-Hydroxydecanoyl-CoA <=> trans-Dec-2-enoyl-CoA + H2O (R04744, EC 4.2.1.17). Catalysed by 3-hydroxyacyl-CoA dehydrogenase / enoyl-CoA hydratase / 3-hydroxybutyryl-CoA epimerase: LVO79_03660, LVO79_07195, LVO79_19020; 3-hydroxyacyl-CoA dehydrogenase / enoyl-CoA hydratase / 3-hydroxybutyryl-CoA epimerase / enoyl-CoA isomerase: LVO79_07205.
15) (S)-Hydroxydecanoyl-CoA <=> 3-Oxodecanoyl-CoA. (S)-Hydroxydecanoyl-CoA + NAD+ <=> 3-Oxodecanoyl-CoA + NADH + H+ (R04743, EC 1.1.1.35). Catalysed by 3-hydroxyacyl-CoA dehydrogenase: LVO79_16145.
16) 3-Oxodecanoyl-CoA <=> Octanoyl-CoA + Acetyl-CoA. Octanoyl-CoA + Acetyl-CoA <=> CoA + 3-Oxodecanoyl-CoA (R03778, EC 2.3.1.16). Catalysed by acetyl-CoA acyltransferase: LVO79_16150, LVO79_07145.
17) Octanoyl-CoA => trans-Oct-2-enoyl-CoA. Octanoyl-CoA + FAD <=> trans-Oct-2-enoyl-CoA + FADH2 (R03777, EC 1.3.8.7, 1.3.8.8, 1.3.99.-). Catalysed by acyl-CoA dehydrogenase: LVO79_07125, LVO79_18905; long-chain-acyl-CoA dehydrogenase: LVO79_07185; acyl-CoA dehydrogenase: LVO79_19010.
18) trans-Oct-2-enoyl-CoA <=> (S)-3-Hydroxyoctanoyl-CoA. (S)-3-Hydroxyoctanoyl-CoA <=> trans-Oct-2-enoyl-CoA + H2O (R04746, EC 4.2.1.17). Catalysed by 3-hydroxyacyl-CoA dehydrogenase / enoyl-CoA hydratase / 3-hydroxybutyryl-CoA epimerase: LVO79_03660, LVO79_07195, LVO79_19020; 3-hydroxyacyl-CoA dehydrogenase / enoyl-CoA hydratase / 3-hydroxybutyryl-CoA epimerase / enoyl-CoA isomerase: LVO79_07205.
19) (S)-3-Hydroxyoctanoyl-CoA <=> 3-Oxooctanoyl-CoA. (S)-3-Hydroxyoctanoyl-CoA + NAD+ <=> 3-Oxooctanoyl-CoA + NADH + H+ (R04745, EC 1.1.1.35). Catalysed by 3-hydroxyacyl-CoA dehydrogenase / enoyl-CoA hydratase / 3-hydroxybutyryl-CoA epimerase: LVO79_03660, LVO79_07195, LVO79_19020; 3-hydroxyacyl-CoA dehydrogenase / enoyl-CoA hydratase / 3-hydroxybutyryl-CoA epimerase / enoyl-CoA isomerase: LVO79_07205; 3-hydroxyacyl-CoA dehydrogenase: LVO79_16145.
20) 3-Oxooctanoyl-CoA <=> Hexanoyl-CoA + Acetyl-CoA. Hexanoyl-CoA + Acetyl-CoA <=> CoA + 3-Oxooctanoyl-CoA (R04747, EC 2.3.1.16). Catalysed by acetyl-CoA acyltransferase: LVO79_16150, LVO79_07145.
21) Hexanoyl-CoA => trans-Hex-2-enoyl-CoA. Hexanoyl-CoA + FAD <=> trans-Hex-2-enoyl-CoA + FADH2 (R04751, EC 1.3.8.7, 1.3.8.8, 1.3.99.-). Catalysed by acyl-CoA dehydrogenase: LVO79_07125, LVO79_18905; long-chain-acyl-CoA dehydrogenase: LVO79_07185; acyl-CoA dehydrogenase: LVO79_19010.
22) trans-Hex-2-enoyl-CoA <=> (S)-Hydroxyhexanoyl-CoA. (S)-Hydroxyhexanoyl-CoA <=> trans-Hex-2-enoyl-CoA + H2O (R04749, EC 4.2.1.17). Catalysed by 3-hydroxyacyl-CoA dehydrogenase / enoyl-CoA hydratase / 3-hydroxybutyryl-CoA epimerase: LVO79_03660, LVO79_07195, LVO79_19020; 3-hydroxyacyl-CoA dehydrogenase / enoyl-CoA hydratase / 3-hydroxybutyryl-CoA epimerase / enoyl-CoA isomerase: LVO79_07205.
23) (S)-Hydroxyhexanoyl-CoA <=> 3-Oxohexanoyl-CoA. (S)-Hydroxyhexanoyl-CoA + NAD+ <=> 3-Oxohexanoyl-CoA + NADH + H+ (R04748, EC 1.1.1.35). Catalysed by 3-hydroxyacyl-CoA dehydrogenase / enoyl-CoA hydratase / 3-hydroxybutyryl-CoA epimerase: LVO79_03660, LVO79_07195, LVO79_19020; 3-hydroxyacyl-CoA dehydrogenase / enoyl-CoA hydratase / 3-hydroxybutyryl-CoA epimerase / enoyl-CoA isomerase: LVO79_07205; 3-hydroxyacyl-CoA dehydrogenase: LVO79_16145.
24) 3-Oxohexanoyl-CoA <=> Butanoyl-CoA + Acetyl-CoA. Acetyl-CoA + Butanoyl-CoA <=> CoA + 3-Oxohexanoyl-CoA (R01177, EC 2.3.1.16, 2.3.1.9). Catalysed by acetyl-CoA C-acetyltransferase: LVO79_01235, LVO79_03665, LVO79_07190, LVO79_15670, LVO79_16150, LVO79_19015; acetyl-CoA acyltransferase: LVO79_16150, LVO79_07145.
25) Butanoyl-CoA <=> Crotonoyl-CoA. Butanoyl-CoA + FAD <=> FADH2 + Crotonoyl-CoA (R01175, EC 1.3.8.7, 1.3.99.-). Catalysed by acyl-CoA dehydrogenase: LVO79_07125, LVO79_18905; acyl-CoA dehydrogenase: LVO79_19010.
26) Crotonoyl-CoA <=> (S)-3-Hydroxybutanoyl-CoA. (S)-3-Hydroxybutanoyl-CoA <=> Crotonoyl-CoA + H2O (R03026, EC 4.2.1.17). Catalysed by 3-hydroxyacyl-CoA dehydrogenase / enoyl-CoA hydratase / 3-hydroxybutyryl-CoA epimerase: LVO79_03660, LVO79_07195, LVO79_19020; 3-hydroxyacyl-CoA dehydrogenase / enoyl-CoA hydratase / 3-hydroxybutyryl-CoA epimerase / enoyl-CoA isomerase: LVO79_07205.
27) (S)-3-Hydroxybutanoyl-CoA <=> Acetoacetyl-CoA. (S)-3-Hydroxybutanoyl-CoA + NAD+ <=> Acetoacetyl-CoA + NADH + H+ (R01975, EC 1.1.1.35). Catalysed by 3-hydroxyacyl-CoA dehydrogenase / enoyl-CoA hydratase / 3-hydroxybutyryl-CoA epimerase: LVO79_03660, LVO79_07195, LVO79_19020; 3-hydroxyacyl-CoA dehydrogenase / enoyl-CoA hydratase / 3-hydroxybutyryl-CoA epimerase / enoyl-CoA isomerase: LVO79_07205; 3-hydroxyacyl-CoA dehydrogenase: LVO79_16145.
28) Acetoacetyl-CoA <=> Acetyl-CoA. 2 Acetyl-CoA <=> CoA + Acetoacetyl-CoA (R00238, EC 2.3.1.16, 2.3.1.9). Catalysed by acetyl-CoA C-acetyltransferase: LVO79_01235, LVO79_03665, LVO79_07190, LVO79_15670, LVO79_16150, LVO79_19015; acetyl-CoA acyltransferase: LVO79_16150, LVO79_07145.

Fatty acid biosynthesis, initiation (module M00082, complete in this genome)
1) Acetyl-CoA => Malonyl-CoA. ATP + Acetyl-CoA + HCO3- <=> ADP + Orthophosphate + Malonyl-CoA (R00742, EC 6.4.1.2). Catalysed by acetyl-CoA carboxylase, biotin carboxylase subunit: accC (LVO79_03880); acetyl-CoA carboxylase carboxyl transferase subunit alpha: LVO79_01800; acetyl-CoA carboxylase carboxyl transferase subunit beta: accD (LVO79_15695); acetyl-CoA carboxylase biotin carboxyl carrier protein: accB (LVO79_03885).
2) Malonyl-CoA => Malonyl-[acyl-carrier protein]. Malonyl-CoA + Acyl-carrier protein <=> CoA + Malonyl-[acyl-carrier protein] (R01626, EC 2.3.1.39). Catalysed by [acyl-carrier-protein] S-malonyltransferase: fabD (LVO79_07590).
3) From the substrate of step 1: Acetyl-CoA => Acetyl-[acyl-carrier protein]. Reaction R01624. No gene is listed for this step.
4) Acetyl-[acyl-carrier protein] + Malonyl-[acyl-carrier protein] => Acetoacetyl-[acp]. Reaction R04355 (fabB, fabF), as in step 1 of module M00083.
* Alternative to steps 3-4: Acetyl-CoA + Malonyl-[acyl-carrier protein] => Acetoacetyl-[acp]. Acetyl-CoA + Malonyl-[acyl-carrier protein] <=> Acetoacetyl-[acp] + CoA + CO2 (R10707, EC 2.3.1.180). Catalysed by 3-oxoacyl-[acyl-carrier-protein] synthase III: LVO79_08295.

Further reactions
* Hexadecanoic acid => Palmitoyl-CoA. ATP + Hexadecanoic acid + CoA <=> AMP + Palmitoyl-CoA + Diphosphate (R01280, EC 6.2.1.3). Catalysed by long-chain-fatty-acid---CoA ligase: LVO79_14475.
* Hexadecanoyl-[acp] => 3-Oxostearoyl-[acp]. Hexadecanoyl-[acp] + Malonyl-[acyl-carrier protein] <=> 3-Oxostearoyl-[acp] + Acyl-carrier protein + CO2 (R07762, EC 2.3.1.179, 2.3.1.41). Catalysed by 3-oxoacyl-[acyl-carrier-protein] synthase I: fabB; 3-oxoacyl-[acyl-carrier-protein] synthase II: fabF.
* 3-Oxostearoyl-[acp] => (3R)-3-Hydroxyoctadecanoyl-[acyl-carrier protein]. 3-Oxostearoyl-[acp] + NADPH + H+ <=> (3R)-3-Hydroxyoctadecanoyl-[acyl-carrier protein] + NADP+ (R07763, EC 1.1.1.100). Catalysed by 3-oxoacyl-[acyl-carrier protein] reductase: LVO79_05080, fabG, LVO79_19575.
* (3R)-3-Hydroxyoctadecanoyl-[acyl-carrier protein] => (2E)-Octadecenoyl-[acp]. (3R)-3-Hydroxyoctadecanoyl-[acyl-carrier protein] <=> (2E)-Octadecenoyl-[acp] + H2O (R07764, EC 2.3.1.-, 4.2.1.-). Catalysed by 3-hydroxyacyl-[acyl-carrier-protein] dehydratase: fabZ.
* (2E)-Octadecenoyl-[acp] => Octadecanoyl-[acyl-carrier protein]. (2E)-Octadecenoyl-[acp] + NADH + H+ <=> Octadecanoyl-[acyl-carrier protein] + NAD+ (R07765, EC 1.3.1.9). Catalysed by enoyl-[acyl-carrier protein] reductase I: LVO79_02215, fabI.

Modules complete in this genome
* beta-Oxidation, acyl-CoA synthesis (M00086)
* Fatty acid biosynthesis, initiation (M00082)
* Fatty acid biosynthesis, elongation (M00083)
* beta-Oxidation (M00087)
